Exchange/demand reaction in Escherichia coli 2762100
Subsystem of AGORA2 Escherichia coli 2762100, a genome-scale metabolic model of Escherichia coli 2762100, version 2.01. It holds 583 reactions and 114 genes.

- ATP + Water -> ADP + proton + hydrogenphosphate in the cytosol. Demand for ATP, Cytosolic, no gene assigned. MetaNetX MNXR892.
- -> DNA replication in the cytosol. DNA replication, encoded by unknown gene and EC2762100_RS04805 and unknown genes and EC2762100_RS21205 and EC2762100_RS21925 and (WP_000059111.1 or EC2762100_RS04800) and EC2762100_RS11570 and EC2762100_RS08120 and EC2762100_RS23135 and EC2762100_RS18690 and unknown gene and (EC2762100_RS04815 or WP_005764244.1) and unknown gene and EC2762100_RS03610 and (EC2762100_RS03005 or EC2762100_RS01625 or WP_000126712.1 or EC2762100_RS01010 or WP_000290789.1 or WP_071598267.1) and (EC2762100_RS07960 or WP_000918827.1) and (WP_001281218.1 or EC2762100_RS12675) and EC2762100_RS17720 and EC2762100_RS04190 and unknown genes.
- -> Protein biosynthesis in the cytosol. Protein biosynthesis, encoded by EC2762100_RS10570 and EC2762100_RS06925 and EC2762100_RS19490 and EC2762100_RS06800 and EC2762100_RS09385 and EC2762100_RS06875 and EC2762100_RS03415 and EC2762100_RS06890 and EC2762100_RS06905 and EC2762100_RS14875 and EC2762100_RS0124075 and EC2762100_RS10310 and EC2762100_RS02285 and unknown gene and EC2762100_RS02290 and unknown gene and EC2762100_RS05175 and EC2762100_RS06690 and EC2762100_RS06815 and EC2762100_RS11010 and EC2762100_RS06830 and EC2762100_RS06880 and EC2762100_RS23210 and EC2762100_RS05180 and EC2762100_RS14925 and EC2762100_RS10585 and EC2762100_RS06885 and EC2762100_RS06825 and (EC2762100_RS22795 or EC2762100_RS06900) and EC2762100_RS06835 and EC2762100_RS07490 and EC2762100_RS06910 and (EC2762100_RS06955 or WP_000004473.1) and EC2762100_RS06805 and EC2762100_RS06845 and EC2762100_RS19670 and EC2762100_RS23915 and EC2762100_RS18740 and EC2762100_RS03410 and unknown gene and EC2762100_RS07395 and EC2762100_RS06915 and EC2762100_RS06870 and EC2762100_RS06850 and EC2762100_RS15770 and EC2762100_RS15765 and EC2762100_RS06865 and EC2762100_RS21670 and EC2762100_RS07965 and EC2762100_RS04795 and EC2762100_RS23115 and EC2762100_RS06795 and EC2762100_RS07390 and EC2762100_RS06810 and EC2762100_RS07205 and EC2762100_RS05555 and EC2762100_RS06820 and EC2762100_RS15755 and EC2762100_RS0126135 and EC2762100_RS06860 and EC2762100_RS06855 and EC2762100_RS02280 and EC2762100_RS05550 and EC2762100_RS15750 and (EC2762100_RS03605 or EC2762100_RS22790) and EC2762100_RS13270 and EC2762100_RS07200 and unknown gene and EC2762100_RS01985 and EC2762100_RS11635 and EC2762100_RS16160 and EC2762100_RS21195 and EC2762100_RS06485 and EC2762100_RS06685 and EC2762100_RS06840 and EC2762100_RS03420 and EC2762100_RS15760.
- -> RNA transcription in the cytosol. RNA transcription, encoded by (EC2762100_RS07470 or WP_001031057.1) and EC2762100_RS03405 and EC2762100_RS12195 and EC2762100_RS10580 and (WP_000437375.1 or EC2762100_RS07955) and unknown genes and EC2762100_RS06920 and EC2762100_RS08010 and (EC2762100_RS0126315 or WP_000239730.1) and (EC2762100_RS10750 or WP_005760454.1) and EC2762100_RS03400 and unknown gene.
Boundary reactions, cytosol, leaves the system: 4-Hydroxy-benzyl alcohol; 5-deoxyribose; 5-Methylthio-D-ribose; S-Adenosyl-4-methylthio-2-oxobutanoate; glycolaldehyde; Hydroquinone; Sodium; Biotin; 5-Deoxyadenosine; glycine betaine; KDO(2)-lipid IV(A) with laurate; teichuronic acid (GlcA + GalNac, 45 repeating unit); [ThiS protein].
Boundary reactions, cytosol, both ways: 4,5-dihydroxy-2,3-pentanedione; Produced biomass; Peptidoglycan polymer (n-1 subunits); 5,6-Dimethylbenzimidazole; Sulfur; Thiocarboxy-[ThiS protein].
Boundary reactions, extracellular space, both ways: 1,5-Diaminopentane; 1-hydroxy S-ibuprofen; 1-hydroxy S-ibuprofen-glucuronide; 1-OH-midazolam-glucuronide; 1-OH-midazolam; 2-Dehydro-3-deoxy-D-gluconate; 2-Demethylmenaquinone 8; 2-hydroxy-atorvastatin-acid / ortho-hydroxy-atorvastatin acid; 2-hydroxy-atorvastatin-acyl-glucuronide; 2-hydroxy-atorvastatin-lactone / ortho-hydroxy-atorvastatin lactone; 2-hydroxy-atorvastatin-lactone-glucuronide; 2-hydroxy-S-ibuprofen; 2-hydroxy S-ibuprofen-glucuronide; 2-Hydroxyphenylacetate; 2-Oxobutanoate; 2-Hydroxycarbamazepine; 2-Hydroxy Carbamazepine Glucuronide; 2-Hydroxymetronidazole; 2-Hydroxymetronidazole Glucuronide; L-dopa; 3-hydroxy S-ibuprofen; 3-hydroxy S-ibuprofen-glucuronide; 3-methoxy-acetaminophen; 3-Hydroxycarbamazepine; 3-Hydroxy Carbamazepine Glucuronide; 3-Hydroxydesloratadine; 3-Hydroxydesloratadine Glucuronide; 3-Hydroxy N-Desethylamiodarone (3-Hydroxy_MDEA) (M8); 3-Hydroxy N-Desethylamiodarone Glucuronide (3-Hydroxy_MDEA_Glc) (M15); 3-Hydroxymorphinan; 3-Hydroxymorphinan O-Glucuronide; 4-Aminobutanoate; 4-Aminobenzoate; 4-Dehydroxytempol; 4-Dehydroxytempol 1-O-Glucuronide; 4-OH-midazolam-glucuronide; 4-Hydroxydiclofenac; 4-Hydroxydiclofenac Glucuronide; 4-Hydroxybenzyl Ketoprofen; 4-Hydroxybenzyl Ketoprofen Glucuronide; 4-Hydroxy Levamisole (M1); 4-Hydroxy Levamisole Glucuronide; 4-Hydroxymethamphetamine; 4-Hydroxymethamphetamine Glucuronide; 4-Hydroxypropanolol; 4-Hydroxypropranolol Glucuronide; 4-Hydroxytriazolam; 4-Hydroxy Triazolam Glucuronide; 4-Hydroxyvoriconazole; 4-Hydroxyvoriconazole Glucuronide; 4-OH-midazolam; 5-Aminosalicylic Acid (Mesalamine); 5-Fluorouracil; 5-Methyltetrahydrofolate; 5-Hydroxy-Sulfapyridine; 5-Hydroxy-Sulfapyridine-O-Glucuronide; 5-hydroxy-fluvastatin; 5-hydroxy-fluvastatin-glucuronide; 6-beta-OH-gliclazide; 6-beta-OH-gliclazide-glucuronide; 6-hydroxy-fluvastatin; 6-hydroxy-fluvastatin-glucuronide; 7-Aminoclonazepam; 7-beta-OH-gliclazide; 7-beta-OH-gliclazide-glucuronide; 7-Dehydrochenodeoxycholate; 3alpha,12alpha-Dihydroxy-7-oxo-5beta-cholanate; 7-hydroxy-Efavirenz; 7-hydroxy-Efavirenz Glucuronide; 8,14-Dihydroxyefavirenz; 8,14-Dihydroxyefavirenz Glucuronide; 8-hydroxy-Efavirenz; 8-hydroxy-Efavirenz Glucuronide; chenodeoxycholate; L-cysteate(1-); N-Hydroxylated Phenacetin; N-Hydroxylated Phenacetin Glucuronide; R-6-Hydroxywarfarin; R-6-Hydroxywarfarin Glucuronate; R-7-Hydroxywarfarin; R-7-Hydroxy Warfarin Glucuronate; R-8-Hydroxywarfarin; R-8-Hydroxywarfarin Glucuronate; S-4-Hydroxywarfarin; S-4-Hydroxywarfarin Glucuronate; S-6-Hydroxywarfarin; S-6-Hydroxywarfarin Glucuronate; Acetate; N-Acetyl-5-Aminosalicylic Acid; Acetyl 4-Aminobenzoylglycine; Acetyl 4-Aminobenzoylglycine Glucuronide; Acetoacetate; Acetaldehyde; N-acetyl-D-glucosamine; N-Acetylisoniazid; acetaminophen/ paracetamol; Acetaminophen Glucuronide; Acetaminophen glucuronide; Adenosine; Adenosylcobalamin; 2-Oxoglutarate; D-alanine; L-alanine; L-alanyl-L-aspartate; L-alanyl-L-glutamine; L-alanyl-L-glutamate; L-alanylglycine; L-alanyl-L-histidine; L-alanyl-L-leucine; L-alanyl-L-threonine; 4-Hydroxyalprazolam; 4-Hydroxyalprazolam Glucuronide; Alpha-Hydroxyalprazolam; Alpha-Hydroxyalprazolam Glucuronide; Desmethylalfentanil (AM14); Desmethylalfentanil Glucuronide (AM14 Glucuronide); AM1c (cyclosporine); AM1c-glucuronide (cyclosporine); N-(4-Hydroxyphenyl)Propanamide (AM5); N-(4-Hydroxyphenyl)Propanamide Glucuronide (AM5 Glucuronide); Desmethylnoralfentanil (AM6); Desmethylnoralfentanil Glucuronide (AM6 Glucuronide); Amiodarone; Carboxylamiodarone (M12); Carboxylamiodarone Glucuronide (M19); Amiodarone Glucuronide (M16); 4-Aminobenzoylglycine; 4-Aminobenzoylglycine Glucuronide; Oxidation Product Of M3 M6; Amantadine M6 Glucuronide; 7-Amino Nitrozepam; L-arabinose; Arbutin; L-arginine; L-asparagine; arsenite; arsenate; L-aspartate; atorvastatin-acid; atorvastatin-acyl-glucuronide / G2; atorvastatin-ether-glucuronide -G1; atorvastatin-lactone; atorvastatin-lactone-ether-glucuronide / G3; (Bis-(P-Hydroxyphenyl)-Pyridyl-2-Methane; Bis-(P-Hydroxy-Phenyl)-Pyridyl-2-Methane Glucuronide; BILR 355; BILR M10; BILR M12; BILR M14; BILR M15.
Boundary reactions, extracellular space, both ways: BILR M16; BILR M7; Bosentan; Bosentan Glucuronide; Biotin; Butyrate; butanesulfonate; benzoate; Benzoic Acid Glucuronide; Benzamide; calcium(2+); S-carboxy ibuprofen; S-carboxy ibuprofen glucuronide; Cob(I)alamin; Cob(II)alamin; Carbamazepine; Carbamazepine Glucuronide; Cadmium; CD6168; CD6168 Glucuronide; L-cysteinylglycine; Chloramphenicol; Chloramphenicol 3-Glucuronide; Choline; Cholate; Citrate; Chloride; Celecoxib; Carboxycelecoxib; Carboxycelecoxib Glucuronide; Celecoxib Glucuronide; Clopidogrel Carboxylic Acid; Clopidogrel Acyl-Beta-D-Glucuronide; Carbon dioxide; Co2+; L-Carnitine; cerivastatin-M1; cerivastatin-M23; cytosine; crotonobetaine; Cu2+; cerivastatin-M1-glucuronide; cerivastatin-M23-glucuronide; Cyanate; Cytidine; Clonazepam; Deaminated Amiodarone (M5); Deaminated Amiodarone Glucuronide (M14); 2-deoxyadenosine; Diclofenac; Diclofenac Acyl Glucuronide; deoxycholic acid; Deoxycytidine; Di-N-Desethylamiodarone (DDEA); Di-N-Desethylamiodarone Glucuronide Conjugate (DDEA_Glc); Desmethylastemizole; Desmethylastemozole Glucuronide; Gemcitabine; 2,2-Difluorodeoxyuridine; glycochenodeoxycholate; Deoxyguanosine; 2,3-dihydroxicinnamic acid; 3-(2,3-Dihydroxyphenyl)propanoate; Digoxin; Digoxin 16-Glucuronide; Deoxyinosine; Deleobuvir; Deleobuvir Glucuronide; Dimethylamine; Dimethyl sulfide; Dimethyl sulfoxide; 5-O-Desmethyl Donepezil; 6-O-Desmethyldonepezil; Donepezil Metabolite M11; Donepezil Metabolite M12; Donepezil Metabolite M13; Donepezil Metabolite M14; Donepezil Metabolite M9; Etravarine Dihydroxylated (M4, M5, M6); Etravarine Dihydroxylated Glucuronide; Dihydroxyvoriconazole; Dihydroxyvoriconazole Glucuronide; Dopamine; 2-deoxy-D-ribose; Deoxyuridine; Dextrorphan; Dextrorphan O-Glucuronide; Efavirenz; Efavirenz Glucuronide; Eltrombopag; Eltrombopag Glucuronide (M2); Eltrombopag M3 (Glucuronide Conjugate); Eltrombopag M4 (Glucuronide Conjugate); Estradiol c; 17beta-estradiol 3-glucosiduronic acid; Estriol c; 16-Glucuronide-estriol; Estrone cytosol; estrone 3-glucosiduronic acid; Ethanolamine; ethanesulfonate; Ethanol; Ezetimibe; Ezetimibe Glucuronide; formaldehyde; 5-Fluorocytosine; Fe2+; Fe3+; Ferrichrome; Folate; Formate; D-Fructose; D-Fructuronate; L-Fucose 1-phosphate; Fumarate; fluvastatin; fluvstatin-glucuronide; des-isopropyl-dihydro-fluvastatin-tetranor; des-isopropyl-dihydro-fluvastatin-tetranor-glucuronide; D-Glucose 6-phosphate; D-Galactose; D-Galactarate; D-Galactonate; galactitol; D-Galacturonate; D-Glucosamine; gamma-butyrobetaine; glycocholate; glucuronide-conjugate of 3-methoxy-acetaminophen; D-glucose; D-gluconate; D-glucarate(2-); D-glucuronate; L-glutamine; Galantamine; Galantamine Glucuronide; L-glutamate; Glycine; Glycyl-L-asparagine; Glycyl-L-aspartate; glycine betaine; Glycerol; Glycerol 3-phosphate; glycolate; Gly-Cys; Glycyl-L-glutamine; Glycyl-L-glutamate; Glycylleucine; Glycyl-L-methionine; Glycylphenylalanine.
Boundary reactions, extracellular space, both ways: Glycylproline; Glycyl-L-tyrosine; Gemfibrozil; Gemfibrozil 1-O-Beta-Glucuronide; Gemfibrozil M1 (4-Ring Hydroxylated Metabolite); Gemfibrozil M2 (Benzyl Alcohol Metabolite); Gemfibrozil M3 (Benzoic Acid Metabolite); M3 Glucuronide; M2 Glucuronide; M1 Glucuronide; Guanosine; glucuronide-thiomethyl-acetaminophen conjugate; proton; Hydrogen; Water; Hexadecanoate (n-C16:0); hexanesulfonate; Hg2+; L-histidine; Hesperetin; Hesperetin 3,7-Diglucuronide; Hesperetin 3-O-Glucuronide (Aglycone Of Hesperidin); Hesperetin 3-O-Sulfate; Hesperetin 3-O-Glucuronide 7-Sulfate; Hesperetin 7-O-Glucuronide (Aglycone Of Hesperidin); Hesperetin 7-O-Sulfate; Hesperetin 7-O-Glucuronide 3-Sulfate; Hypoxanthine; ibuprofen-S; ibuprofen acyl glucuronide; L-Idonate; L-isoleucine; Indomethacin; Indomethacin Glucuronide; indole-3-acetate; Indole; Inosine; Indinavir; Indanyl Glucuronide M1; Isethionic acid; Isoniazid; Isosorbide 5-Mononitrate; Isosorbide 5-Mononitrate 2-Beta-D-Glucuronide; potassium; Ketoprofen (2-(3-Benzoylphenyl)Propionic Acid); Ketoprofen Glucuronide; D-lactate; L-lactate; Lactulose; Lactose; L-leucine; Losartan-E3174/ losartan-M6; Losartan; Losartan-N1-glucuronide; Losartan-M4 (glucuronide derivative); Losartan-N2-glucuronide / Losartan-M7; L-lysine; L-malate; Maltose; Maltohexaose; maltotriose; D-Mannose; D-Mannose 6-phosphate; mannotriose (beta-1,4); Midazolam; Midazolam Glucuronide; Midazolam-Glucuronide; Melibiose; methanol; D-Methionine; L-methionine; L-methionyl-L-alanine; L-methionine-R-sulfoxide; L-Methionine Sulfoxide; magnesium; Misonidazole; Misonidazole Glucuronide; Mn2+; D-Mannitol; 3-(n-Morpholino)Propanesulfonic Acid; Menaquinone 7; Menaquinone 8; Morphine; Morphine 3-Glucuronide; Morphine 6-Glucuronide; methanesulfonate; Metronidazole; Metronidazole Beta-D-Glucuronide; Sodium; Nicotinate; Nicotinamide; Nitrosochloramphenicol; Ammonium; NMN; Nitrite; Nitrate; Nisoldipine (M5); Nisoldipine (M5) Glucuronide; Norverapamil; Norverapamil Glucuronide; Nitrazepam, Benzalin, Neozepam; O2; octadecanoate (n-C18:0); O-Desmethylepigalantamine; O-Desmethylepigalantamine Glucuronide; O-Desmethylgalantamine; O-Desmethylgalantamine Glucuronide; Etravarine Monohydroxylated (M1, M2, M3); Etravarine Monohydroxylated Glucuronide (M7); P-Hydroxyphenobarbital; Phenobarbital O-Glucuronide; Ornithine; oxalate(2-); phenylacetate; Lead; p-Cresol; L-phenylalanine; Protoheme; p-hydroxyphenylpropionic acid; 3-(3-Hydroxyphenyl)Propionate Glucuronide; Phenacetin Glucuronide; hydrogenphosphate; Pimelate; (R)-Pantothenate; Propionate; Diphosphate; Phenylpropanoate; L-proline; Probenecid; Probenecid Acyl Beta-D-Glucuronide; Prontosil; Prontosil Glucuronide; Propranolol; Propranolol Glucuronide; Paroxetine Mi; Paroxetine Mii; Paroxetine Mii Glucuronide; Paroxetine Mi Glucuronide; Putrescine; pitavastatin; pitavastatin-glucuronide; pravastatin; pravastatin glucuronide; Pyridoxamine; Pyridoxal; Pyridoxine; R406; Lactam N-Glucuronide Of R406; R529; Glucuronide R529.
Boundary reactions, extracellular space, both ways: R788 (Fostamatinib); Regorafenib; regorafenib-N-ß-glucuronide; Repaglinide; Repaglinide Acyl-Beta-D-Glucuronide; D-ribose; Riboflavin; L-Rhamnose; SKF 104557 (N-Despropyl Ropinirole); SKF 104557 Carbamyl Glucuronide; SKF 96990; SKF 96990 Glucuronide; Hydroxy Ropinirole; SKF 89124 Glucuronide; rosuvastatin; rosuvastatin-glucuronide; Salicin; Sb-611855 (Intermediate Of M3); Sb_Y (Intermediate Of M4); D-glucitol; SCH 488128; SCH 57871; SCH 57871 Glucuronide; selenate; selenite; D-serine; L-serine; Nw 1689 (N-Dealkylated Safinamide); Nw 1689 Acyl Glucuronide; Sulfathiazole; Sulfathiazole Glucuronide; Siroheme; simvastatin-acyl-glucuronide; 2-Sulfamoylacetylphenol; 2-Sulfamoylacetylphenol Glucuronide; simvastatin dihydroxy acid form; SN-38; SN38 glucuronide; sulfate; Spermidine; Sulfinpyrazone; Sulfinpyrazone Glucuronide; Sulfinpyrazone Sulfone; Sulfinpyrazone Sulfone Glucuronide; Sitagliptin; Sitagliptin M3 (Ether Glucuronide Conjugate Of A Hydroxylated Derivative); Sitagliptin M4 (N-Carbomyl Glucuronide Conjugate); Stachyose; Succinate; Sucrose; sulfoacetate; D-Tagaturonate; N-(2-Methyl-3-Chlorophenyl)-Anthranilic Acid; Taurine; taurocholate; taurochenodeoxycholate; Taurodeoxycholic acid; Troglitazone; Troglitazone Glucuronide; 5,6,7,8-Tetrahydrofolate; Thiamin; L-threonine; thiomethyl-sulphoxide-conjugate-acetaminophen; Thymidine; Tolfenamic Acid; Tolfenamic Acid 1A; Tolfenamic Acid 1B; Tolfenamic Acid 1X; Tolfenamic Acid 2; Tolfenamic Acid 2A; Tolfenamic Acid 3; Tolfenamic Acid 4; N-(2-Hydroxymethyl-3-Chlorophenyl)-Anthranilic Acid; N-(2-Hydroxymethyl-3-Chloro-4-Hydroxyphenyl)-Anthranilic Acid; N-(2-Formyl-3-Chlorophenyl) Anthranilic Acid; N-(2-Methyl-3- Chloro-4-Hydroxyphenyl)-Anthranilic Acid; Tolfenamic Acid M4A; N-(2-Methyl-3-Chloro-5-Hydroxyphenyl)-Anthranilic Acid; Tolfenamic Acid M5A; Tolfenamic Acid M5B; N-(2-Carboxy-3-Chlorophenyl)-Anthranilic Acid; N-(2-Methyl-3-Chloro-4-Metoxyphenyl)-Anthranilic Acid; Telmisartan; Telmisartan Glucuronide; trimethylamine; thiomethyl-conjugate-acetaminophen; Trimethylamine N-oxide; Tolcapone; Tolcapone N-Acetyl Amino Metabolite; Tolcapone N-Acetyl Amino Glucuronide; Tolcapone Amine Derivative; Tolcapone Amine Glucuronide; Tolcapone 3-Beta-D-Glucuronide; Tempol 1-O-Glucuronide And 4-O-Glucoside; Tempol 4-O-Glucoside; Tempol 4-O-Glucuronide; Tempol Hydroxylamine; Trehalose; L-tryptophan; thiomethyl-sulphoxide-acetaminophen-glucuronide; thiosulfate(2-); tetradecanoate (n-C14:0); L-tyrosine; uracil; Uridine; L-valine; Xanthine; xanthosine; aldehydo-D-xylose; Zinc.